Cardiolipin Biosynthesis CL(i-12:0/a-15:0/a-17:0/i-16:0) (SMP0049831, PW050739)

Organism: Homo sapiens
Category: Disease

Summary
Cardiolipin (CL) is an important component of the inner mitochondrial membrane where it constitutes about 20% of the total lipid composition. It is essential for the optimal function of numerous enzymes that are involved in mitochondrial energy metabolism. (Wikipedia) Cardiolipin biosynthesis occurs mainly in the mitochondria, but there also exists an alternative synthesis route for CDP-diacylglycerol that takes place in the endoplasmic reticulum. This second route may supplement this pathway. All membrane-localized enzymes are coloured dark green in the image. First, dihydroxyacetone phosphate (or glycerone phosphate) from glycolysis is used by the cytosolic enzyme glycerol-3-phosphate dehydrogenase [NAD(+)] to synthesize sn-glycerol 3-phosphate. Second, the mitochondrial outer membrane enzyme glycerol-3-phosphate acyltransferase esterifies an acyl-group to the sn-1 position of sn-glycerol 3-phosphate to form 1-acyl-sn-glycerol 3-phosphate (lysophosphatidic acid or LPA). Third, the enzyme 1-acyl-sn-glycerol-3-phosphate acyltransferase converts LPA into phosphatidic acid (PA or 1,2-diacyl-sn-glycerol 3-phosphate) by esterifying an acyl-group to the sn-2 position of the glycerol backbone. PA is then transferred to the inner mitochondrial membrane to continue cardiolipin synthesis. Fourth, magnesium-dependent phosphatidate cytidylyltransferase catalyzes the conversion of PA into CDP-diacylglycerol. Fifth, CDP-diacylglycerol--glycerol-3-phosphate 3-phosphatidyltransferase synthesizes phosphatidylglycerophosphate (PGP). Sixth, phosphatidylglycerophosphatase and protein-tyrosine phosphatase dephosphorylates PGP to form phosphatidylglycerol (PG). Last, cardiolipin synthase catalyzes the synthesis of cardiolipin by transferring a phosphatidyl group from a second CDP-diacylglycerol to PG. It requires a divalent metal cation cofactor. Newly synthesized cardiolipins undergo remodeling, a process carried out by the enzyme tafazzin. A mutated tafazzin gene disrupts this post-synthetic remodeling and causes Barth syndrome (BTHS), an X-linked human disease (PMID: 16973164). BTHS patients seem to lack acyl specificity and consequently, many potential cardiolipin species can exist (PMID: 16226238).

Proteins
Phosphatidate cytidylyltransferase 2 (CDS2, O95674); Cardiolipin synthase (CRLS1, Q9UJA2); CDP-diacylglycerol--glycerol-3-phosphate 3-phosphatidyltransferase, mitochondrial (PGS1, Q32NB8); Glycerol-3-phosphate acyltransferase 1, mitochondrial (GPAM, Q9HCL2); Glycerol-3-phosphate dehydrogenase [NAD(+)], cytoplasmic (GPD1, P21695); Phosphatidylglycerophosphatase and protein-tyrosine phosphatase 1 (PTPMT1, Q8WUK0); 1-acyl-sn-glycerol-3-phosphate acyltransferase epsilon (AGPAT5, Q9NUQ2)

Metabolites
Anteisopentadecanoyl-CoA; CDP-DG(a-17:0/i-16:0); CDP-DG(i-12:0/a-15:0); CL(i-12:0/a-15:0/a-17:0/i-16:0); Coenzyme A; Cytidine monophosphate; Cytidine triphosphate; Dihydroxyacetone phosphate; Glycerol 3-phosphate; Hydrogen Ion; Isododecanoyl-CoA; LPA(i-12:0/0:0); NAD; NADH; PA(i-12:0/a-15:0); PG(i-12:0/a-15:0); PGP(i-12:0/a-15:0); Phosphate; Pyrophosphate; Water

Reactions and transport
1. NADH + Dihydroxyacetone phosphate + Hydrogen Ion => NAD + Glycerol 3-phosphate; catalyst: Glycerol-3-phosphate dehydrogenase [NAD(+)], cytoplasmic (GPD1)
2. Isododecanoyl-CoA + Glycerol 3-phosphate => Coenzyme A + LPA(i-12:0/0:0); catalyst: Glycerol-3-phosphate acyltransferase 1, mitochondrial (GPAM)
3. LPA(i-12:0/0:0) + Anteisopentadecanoyl-CoA => Coenzyme A + PA(i-12:0/a-15:0); catalyst: 1-acyl-sn-glycerol-3-phosphate acyltransferase epsilon (AGPAT5)
4. Cytidine triphosphate + PA(i-12:0/a-15:0) => CDP-DG(i-12:0/a-15:0) + Pyrophosphate; catalyst: Phosphatidate cytidylyltransferase 2 (CDS2); EC 2.7.7.41
5. CDP-DG(i-12:0/a-15:0) + Glycerol 3-phosphate => Cytidine monophosphate + PGP(i-12:0/a-15:0); catalyst: CDP-diacylglycerol--glycerol-3-phosphate 3-phosphatidyltransferase, mitochondrial (PGS1); EC 2.7.8.5
6. Water + PGP(i-12:0/a-15:0) => PG(i-12:0/a-15:0) + Phosphate; catalyst: Phosphatidylglycerophosphatase and protein-tyrosine phosphatase 1 (PTPMT1)
7. CDP-DG(a-17:0/i-16:0) + PG(i-12:0/a-15:0) => Cytidine monophosphate + CL(i-12:0/a-15:0/a-17:0/i-16:0); catalyst: Cardiolipin synthase (CRLS1)

Linked pathways
Glycolysis via Dihydroxyacetone phosphate

References
PMID 16678169, PMID 21173190, PMID 22409430, PMID 18238778, PMID 16460752, PMID 24549054, PMID 7772607, PMID 14702039, PMID 17974005